Lactobacillus agilis strain UMNLA2 (Tjmoutinho/Lactobacillus): Galactose metabolism
Organism: Ligilactobacillus agilis
17 reactions and 15 genes.
The model file names no subsystems; reactions are grouped by the subsystem or pathway that their identifiers have in BiGG, VMH, KEGG or MetaCyc, so a group may be only a fragment of its pathway.

- UTP + D-Tagatose 6-phosphate <=> UDP + H+ + D-Tagatose 1,6-biphosphate in the cytosol. UTP:D-Tagatose 6-phosphate 1-phosphotransferase (EC 2.7.1.11), encoded by 1601_._15_._peg_._1766 or 1601_._15_._peg_._809.
- CTP + D-Tagatose 6-phosphate <=> H+ + CDP + D-Tagatose 1,6-biphosphate in the cytosol. CTP:D-Tagatose 6-phosphate 1-phosphotransferase (EC 2.7.1.11), encoded by 1601_._15_._peg_._1766 or 1601_._15_._peg_._809.
- ATP + D-Tagatose 6-phosphate <=> ADP + H+ + D-Tagatose 1,6-biphosphate in the cytosol. ATP:D-tagatose-6-phosphate 1-phosphotransferase (EC 2.7.1.11, 2.7.1.144, 2.7.1.56), encoded by 1601_._15_._peg_._1798 or 1601_._15_._peg_._993 or (1601_._15_._peg_._1766 or 1601_._15_._peg_._809) or 1601_._15_._peg_._1141.
- ITP + D-Tagatose 6-phosphate <=> H+ + IDP + D-Tagatose 1,6-biphosphate in the cytosol. ITP:D-Tagatose 6-phosphate 1-phosphotransferase (EC 2.7.1.11), encoded by 1601_._15_._peg_._1766 or 1601_._15_._peg_._809.
- H2O + Galactinol <=> Galactose + L-Inositol in the cytosol. 3-O-alpha-D-Galactosyl-1D-myo-inositol galactohydrolase (EC 3.2.1.22), encoded by 1601_._15_._peg_._2111.
- H2O + Epimelibiose <=> Galactose + D-Mannose in the cytosol. Epimelibiose galactohydrolase (EC 3.2.1.22), encoded by 1601_._15_._peg_._2111.
- H2O + Melibiose <=> D-Glucose + Galactose in the cytosol. melibiose galactohydrolase (EC 3.2.1.22), encoded by (1601_._15_._peg_._1139 or 1601_._15_._peg_._1815) or 1601_._15_._peg_._2111.
- H2O + Galactosylglycerol <=> Glycerol + Galactose in the cytosol. Galactosylglycerol galactohydrolase (EC 3.2.1.22), encoded by 1601_._15_._peg_._2111.
- ATP + Galactose <=> ADP + H+ + D-Galactose 1-phosphate in the cytosol. ATP:D-galactose 1-phosphotransferase (EC 2.7.1.6), encoded by 1601_._15_._peg_._1141.
- UTP + D-Galactose 1-phosphate <=> PPi + UDP-galactose in the cytosol. UTP:alpha-D-galactose-1-phosphate uridylyltransferase (EC 2.7.7.10), encoded by 1601_._15_._peg_._1142 or 1601_._15_._peg_._562.
- UDP-glucose <=> UDP-galactose in the cytosol. UDPglucose 4-epimerase (EC 5.1.3.2), encoded by 1601_._15_._peg_._209 or 1601_._15_._peg_._512.
- UDP-galactose <=> UDP-D-galacto-1,4-furanose in the cytosol. UDP-D-galactopyranose furanomutase (EC 5.4.99.9), encoded by 1601_._15_._peg_._1608 or 1601_._15_._peg_._707.
- H2O + Melibiitol <=> Galactose + Sorbitol in the cytosol. Melibiitol galactohydrolase (EC 3.2.1.22), encoded by 1601_._15_._peg_._2111.
- H2O + Stachyose => Galactose + Melitose in the cytosol. a-galactosidase (stachyose) (EC 3.2.1.22), encoded by (1601_._15_._peg_._1139 or 1601_._15_._peg_._1815) or 1601_._15_._peg_._2111.
- H2O + Melitose => Sucrose + Galactose in the cytosol. Raffinose galactohydrolase (EC 3.2.1.22), encoded by (1601_._15_._peg_._1139 or 1601_._15_._peg_._1815) or 1601_._15_._peg_._2111.
- H2O + Sucrose => D-Glucose + D-Fructose in the cytosol. sucrose glucohydrolase (EC 3.2.1.10, 3.2.1.20, 3.2.1.48), encoded by 1601_._15_._peg_._40.
- H2O + Manninotriose => Galactose + Melibiose in the cytosol. rxn03838 (EC 3.2.1.22), encoded by (1601_._15_._peg_._1139 or 1601_._15_._peg_._1815) or 1601_._15_._peg_._2111.